menaquinol-12 biosynthesis in an organism or community that the file does not name
Subsystem of L_lactis_NZ9000 (DriesClose/Validation-PaRMMoSaHN), a genome-scale metabolic model of an organism or community that the file does not name. It holds 3 reactions and 1 gene.

reaction | equation | compartment | EC | gene rule | PMID
rxn04674_c0: rxn04674 | S-Adenosyl-L-methionine + Demethylphylloquinone → H+ + S-Adenosyl-homocysteine + Vitamin K1 | cytosol | 2.1.1.163 | KDHFCO_03975 | -
rxn08130_c0: S-adenosylmethione:2-demthylmenaquinole methyltransferase (menaquinone 8) | S-Adenosyl-L-methionine + 2-Demethylmenaquinol 8 → H+ + S-Adenosyl-homocysteine + Menaquinol 8 | cytosol | 2.1.1.163 | KDHFCO_03975 | -
rxn25456_c0: RXN-9220 | S-Adenosyl-L-methionine + 2-[(2E,6E,10E,14E,18E)-3,7,11,15,19,23-hexamethyltetracosa-2,6,10,14,18,22-hexaen-1-yl]naphthalene-1,4-diol → H+ + S-Adenosyl-homocysteine + Menaquinol6 | cytosol | 2.1.1.163 | KDHFCO_03975 | -